Nitrotoluene degradation - Bordetella pertussis 18323
KEGG pathway bper00633
Organism: Bordetella pertussis 18323 (Prokaryotes > Bacteria > Betaproteobacteria > Bordetella)
The steps and any description are KEGG's general ones. This genome's genes are matched to them by orthology.
Class: Metabolism > Xenobiotics biodegradation and metabolism

Reactions:
Trinitrotoluene => 4-Hydroxylamino-2,6-dinitrotoluene. Trinitrotoluene + 2 NADPH + 2 H+ <=> 4-Hydroxylamino-2,6-dinitrotoluene + 2 NADP+ + H2O (R08014, EC 1.-.-.-). Catalysed by N-ethylmaleimide reductase: nemA (BN118_0939).
Trinitrotoluene => 4-Hydroxylamino-2,6-dinitrotoluene. Trinitrotoluene + 2 NADH + 2 H+ <=> 4-Hydroxylamino-2,6-dinitrotoluene + 2 NAD+ + H2O (R08017, EC 1.-.-.-). Catalysed by N-ethylmaleimide reductase: nemA.
Trinitrotoluene => 2-Hydroxylamino-4,6-dinitrotoluene. Trinitrotoluene + 2 NADH + 2 H+ <=> 2-Hydroxylamino-4,6-dinitrotoluene + 2 NAD+ + H2O (R08042, EC 1.-.-.-). Catalysed by N-ethylmaleimide reductase: nemA.
